Lactobacillus plantarum strain UBA4900 (Tjmoutinho/Lactobacillus): Glyoxylate and dicarboxylate metabolism
Organism: Lactiplantibacillus plantarum
8 reactions and 8 genes.
The model file names no subsystems; reactions are grouped by the subsystem or pathway that their identifiers have in BiGG, VMH, KEGG or MetaCyc, so a group may be only a fragment of its pathway.

reaction | equation | compartment | EC | gene rule | PMID
(R)-Glycerate:NAD+ oxidoreductase | NAD + Glycerate <-> NADH + H+ + Tartronate semialdehyde | cytosol | 1.1.1.60 | 1590_._592_._peg_._323 or 1590_._592_._peg_._323 | -
(R)-Glycerate:NADP+ oxidoreductase | NADP + Glycerate <-> NADPH + H+ + Tartronate semialdehyde | cytosol | 1.1.1.60 | 1590_._592_._peg_._323 or 1590_._592_._peg_._323 | -
(R,R)-tartrate hydro-lyase (oxaloacetate-forming) | Tartrate -> H2O + Oxaloacetate | cytosol | 4.2.1.32 | 1590_._592_._peg_._1327 or 1590_._592_._peg_._1328 | -
Glycolate:NADP+ oxidoreductase | NADP + Glycolate <-> NADPH + Glyoxalate + H+ | cytosol | 1.1.1.26, 1.1.1.79 | 1590_._592_._peg_._1980 and 1590_._592_._peg_._1980 | -
Glycolate:NAD+ oxidoreductase | NAD + Glycolate <-> NADH + Glyoxalate + H+ | cytosol | 1.1.1.26, 1.1.1.29, 1.1.99.14 | (1590_._592_._peg_._1980 and 1590_._592_._peg_._1980) or 1590_._592_._peg_._1980 | -
4-hydroxy-2-oxoglutarate glyoxylate-lyase (pyruvate-forming) | 4-Hydroxy-2-oxoglutarate <-> Pyruvate + Glyoxalate | cytosol | 4.1.3.16, 4.1.3.42 | (1590_._592_._peg_._1353 and 1590_._592_._peg_._1353) or 1590_._592_._peg_._1353 | -
glycine synthase | NAD + Glycine + Tetrahydrofolate <-> NADH + CO2 + NH3 + 5-10-Methylenetetrahydrofolate | cytosol | 1.4.4.2, 1.8.1.4, 2.1.2.10 | 1590_._592_._peg_._2225 | -
hydroxypyruvate carboxy-lyase (glycolaldehyde-forming) | H+ + Hydroxypyruvate <-> CO2 + Glycolaldehyde | cytosol | 4.1.1.40 | 1590_._592_._peg_._1481 or 1590_._592_._peg_._2864 | -

Genes: 1590_._592_._peg_._323, 1590_._592_._peg_._1327, 1590_._592_._peg_._1328, 1590_._592_._peg_._1980, 1590_._592_._peg_._2225, 1590_._592_._peg_._1353, 1590_._592_._peg_._1481, 1590_._592_._peg_._2864